Reactions with no subsystem in Anaerotruncus sp. G3(2012) (part 1 of 12)
Subsystem of communityA_1235835_3_modelXA_1414720_3_model (LuisSoares/MMinte), a genome-scale metabolic model of Anaerotruncus sp. G3(2012). It holds 2091 reactions and 1324 genes.

- ABEE + 2 Amino 4 hydroxy 6 hydroxymethyl 7 8 dihydropteridinediphosphate => PPi + H + Dihydropteroate in the cytosol_0. 2 amino 4 hydroxy 6 hydroxymethyl 7 8 dihydropteridine diphosphate 4 aminobenzoate 2 amino 4 hydroxydihydropteridine 6 methenyltransferase, encoded by RefSeq_._1235835_._3_._ASTA01000004_._CDS_._29762_._31021_._rev.
- ABEE + 6 hydroxymethyl dihydropterin <=> H2O + Dihydropteroate in the cytosol_0. 2 amino 4 hydroxy 6 hydroxymethyl 7 8 dihydropteridine 4 aminobenzoate 2 amino 4 hydroxydihydropteridine 6 methenyltransferase, encoded by RefSeq_._1235835_._3_._ASTA01000004_._CDS_._29762_._31021_._rev.
- ATP + L Glutamate + Dihydropteroate => ADP + Phosphate + H + Dihydrofolate in the cytosol_0. 7 8 dihydropteroate L glutamate ligase ADP forming, encoded by (fig|1235835.3.peg.706) and (fig|1235835.3.peg.706).
- NADP + Dihydrofolate <=> NADPH + H + Folate in the cytosol_0. dihydrofolate NADP oxidoreductase, encoded by fig|1235835.3.peg.877.
- NADP + Tetrahydrofolate <=> NADPH + H + Dihydrofolate in the cytosol_0. 5 6 7 8 tetrahydrofolate NADP oxidoreductase, encoded by fig|1235835.3.peg.877.
- H2O + N Acyl L aspartate <=> L Aspartate + Carboxylic acid in the cytosol_0. N Acyl L aspartate amidohydrolase, encoded by fig|1235835.3.peg.1620.
- H2O + gly asp L <=> Glycine + L Aspartate in the cytosol_0. RXN0 6987c, encoded by (fig|1235835.3.peg.3144) or (fig|1235835.3.peg.751).
- H2O + Gly Phe <=> Glycine + L Phenylalanine in the cytosol_0. Gly Phe aminopeptidase, encoded by (fig|1235835.3.peg.3144) or (fig|1235835.3.peg.751).
- H2O + L alanylglycine <=> Glycine + L Alanine in the cytosol_0. RXN0 6977c, encoded by (fig|1235835.3.peg.3144) or (fig|1235835.3.peg.751).
- H2O + Glycine + 5 10 Methylenetetrahydrofolate <=> L Serine + Tetrahydrofolate in the cytosol_0. 5 10 Methylenetetrahydrofolate glycine hydroxymethyltransferase, encoded by fig|1235835.3.peg.257.
- Acetyl CoA + L Serine => CoA + O Acetyl L serine in the cytosol_0. acetyl CoA L serine O acetyltransferase, encoded by (fig|1235835.3.peg.3276) or (fig|1235835.3.peg.1555).
- H2S2O3 + O Acetyl L serine + trdrd => Acetate + H + Sulfite + L Cysteine + trdox in the cytosol_0. O3 acetyl L serine thiosulfate 2 amino 2 carboxyethyltransferase reducing L cysteine forming, encoded by fig|1235835.3.peg.1530.
- H2O + N Acetyl beta alanine <=> Acetate + beta Alanine in the cytosol_0. N Acetyl beta alanine amidohydrolase, encoded by (fig|1235835.3.peg.1837) or RefSeq.1235835.3.ASTA01000037.CDS.27551.28663.fwd or (fig|1235835.3.peg.316) or RefSeq.1235835.3.ASTA01000006.CDS.79525.80685.fwd.
- ATP + Acetate <=> ADP + Acetylphosphate in the cytosol_0. ATP acetate phosphotransferase, encoded by (fig|1235835.3.peg.3398) or RefSeq.1235835.3.ASTA01000100.CDS.68727.69923.rev or RefSeq.1235835.3.ASTA01000018.CDS.107302.108495.fwd or (fig|1235835.3.peg.1004).
- H2O + N Acetyl L aspartate <=> Acetate + L Aspartate in the cytosol_0. N Acetyl L aspartate amidohydrolase, encoded by fig|1235835.3.peg.1620.
- H2S2O3 + O Acetyl L homoserine + trdrd <=> Acetate + H + Sulfite + Homocysteine + trdox in the cytosol_0. O acetyl L homoserine acetate lyase L homocysteine forming, encoded by fig|1235835.3.peg.3109.
- H2O + N Acetyl D glucosamine 6 phosphate <=> Acetate + D Glucosamine phosphate in the cytosol_0. N Acetyl D glucosamine 6 phosphate amidohydrolase, encoded by (fig|1235835.3.peg.1837) or RefSeq.1235835.3.ASTA01000037.CDS.27551.28663.fwd or (fig|1235835.3.peg.316) or RefSeq.1235835.3.ASTA01000006.CDS.79525.80685.fwd.
- H2O + N acetyl LL 2 6 diaminopimelate <=> Acetate + LL 2 6 Diaminopimelate in the cytosol_0. N6 Acetyl LL 2 6 diaminoheptanedioate amidohydrolase, encoded by fig|1235835.3.peg.1409.
- 3 Hydroxy 3 4 methylpent 3 en 1 ylglutaryl CoA <=> Acetate + 7 Methyl 3 oxo 6 octenoyl CoA in the cytosol_0. 3 hydroxy 3 4 methylpent 3 en 1 ylglutaryl CoA acetate lyase 7 methyl 3 oxooct 6 enoyl CoA forming, encoded by RefSeq.1235835.3.ASTA01000037.CDS.35550.36467.fwd or (fig|1235835.3.peg.1845).
- H2O + N Acetylornithine <=> Acetate + Ornithine in the cytosol_0. N2 Acetyl L ornithine amidohydrolase, encoded by (fig|1235835.3.peg.517) or (fig|1235835.3.peg.3060).
- Citrate <=> Acetate + Oxaloacetate in the cytosol_0. citrate oxaloacetate lyase forming acetate from the pro S carboxymethyl group of citrate, encoded by (fig|1235835.3.peg.327) or (fig|1235835.3.peg.328) or (fig|1235835.3.peg.326).
- Acetate + H + Oxopent 4 enoate <=> H2O + 2 Hydroxy 6 oxo hept 2 4 dienoate in the cytosol_0. R05138, encoded by fig|1235835.3.peg.3345.
- Oxaloacetate + ITP <=> CO2 + Phosphoenolpyruvate + IDP in the cytosol_0. ITP oxaloacetate carboxy lyase adding ITP phosphoenolpyruvate forming, encoded by fig|1235835.3.peg.1181.
- ATP + Pyruvate <=> ADP + Phosphoenolpyruvate + H in the cytosol_0. ATP pyruvate 2 O phosphotransferase, encoded by (fig|1235835.3.peg.2155) or RefSeq.1235835.3.ASTA01000051.CDS.8341.10098.rev or (fig|1235835.3.peg.3337) or RefSeq.1235835.3.ASTA01000100.CDS.4626.5627.fwd.
- ATP + Phosphate + Pyruvate <=> PPi + AMP + Phosphoenolpyruvate + 2 H in the cytosol_0. ATP pyruvate phosphate phosphotransferase, encoded by RefSeq.1235835.3.ASTA01000035.CDS.17155.19785.rev or (fig|1235835.3.peg.1792) or (fig|1235835.3.peg.1760) or RefSeq.1235835.3.ASTA01000036.CDS.6543.9173.rev.
- UDP N acetylglucosamine + Phosphoenolpyruvate <=> Phosphate + UDP N acetylglucosamine enolpyruvate in the cytosol_0. Phosphoenolpyruvate UDP N acetyl D glucosamine 1 carboxyvinyl transferase, encoded by (fig|1235835.3.peg.1994) or (fig|1235835.3.peg.342) or RefSeq.1235835.3.ASTA01000006.CDS.107457.108728.fwd or RefSeq.1235835.3.ASTA01000038.CDS.70211.71494.rev.
- NADP + UDP MurNAc <=> NADPH + H + UDP N acetylglucosamine enolpyruvate in the cytosol_0. UDP N acetylmuramate NADP oxidoreductase, encoded by (fig|1235835.3.peg.618) or RefSeq.1235835.3.ASTA01000014.CDS.124341.125267.fwd.
- Phosphoenolpyruvate + 3 phosphoshikimate <=> Phosphate + 5 O 1 Carboxyvinyl 3 phosphoshikimate in the cytosol_0. Phosphoenolpyruvate 3 phosphoshikimate 5 O 1 carboxyvinyl transferase, encoded by fig|1235835.3.peg.190.
- 5 O 1 Carboxyvinyl 3 phosphoshikimate => Phosphate + Chorismate in the cytosol_0. 5 O 1 Carboxyvinyl 3 phosphoshikimate phosphate lyase chorismate forming, encoded by (fig|1235835.3.peg.189) or RefSeq.1235835.3.ASTA01000004.CDS.28660.29757.rev.
- Chorismate => Prephenate in the cytosol_0. Chorismate pyruvatemutase, encoded by RefSeq_._1235835_._3_._ASTA01000002_._CDS_._91973_._93112_._fwd.
- H + Prephenate => H2O + CO2 + Phenylpyruvate in the cytosol_0. prephenate hydro lyase decarboxylating phenylpyruvate forming, encoded by (fig|1235835.3.peg.136) or (fig|1235835.3.peg.1437).
- 2 Oxoglutarate + L Phenylalanine <=> L Glutamate + Phenylpyruvate in the cytosol_0. L Phenylalanine 2 oxoglutarate aminotransferase, encoded by (fig|1235835.3.peg.234) and unknown gene.
- ATP + L Glutamate <=> ADP + L Glutamyl 5 phosphate in the cytosol_0. ATP L glutamate 5 phosphotransferase, encoded by RefSeq.1235835.3.ASTA01000098.CDS.12691.13497.rev or (fig|1235835.3.peg.3262).
- NADPH + H + L Glutamyl 5 phosphate => NADP + Phosphate + L Glutamate5 semialdehyde in the cytosol_0. L glutamate 5 semialdehyde NADP 5 oxidoreductase phosphorylating, encoded by fig|1235835.3.peg.3261.
- L Glutamate5 semialdehyde => H2O + H + 1 Pyrroline 5 carboxylate in the cytosol_0. R03314, encoded by unknown gene.
- NADP + L Proline <=> NADPH + 2 H + 1 Pyrroline 5 carboxylate in the cytosol_0. L Proline NADP 5 oxidoreductase, encoded by RefSeq.1235835.3.ASTA01000075.CDS.18855.19688.rev or (fig|1235835.3.peg.2753).
- NAD + L Proline <=> NADH + 2 H + 1 Pyrroline 5 carboxylate in the cytosol_0. L Proline NAD 5 oxidoreductase, encoded by RefSeq.1235835.3.ASTA01000075.CDS.18855.19688.rev or (fig|1235835.3.peg.2753).
- ATP + L Glutamate + 10 Formyltetrahydrofolate => ADP + Phosphate + H + 10 Formyl THF L glutamate in the cytosol_0. 10 Formyltetrahydrofolate L glutamate ligase ADP forming, encoded by (fig|1235835.3.peg.706) and (fig|1235835.3.peg.706).
- Acetyl CoA + L Glutamate => CoA + H + N Acetyl L glutamate in the cytosol_0. acetyl CoA L glutamate N acetyltransferase, encoded by fig|1235835.3.peg.1037.
- L Glutamate + N Acetylornithine <=> Ornithine + N Acetyl L glutamate in the cytosol_0. N2 Acetyl L ornithine L glutamate N acetyltransferase, encoded by fig|1235835.3.peg.1037.
- Ornithine + H => CO2 + Putrescine in the cytosol_0. L ornithine carboxy lyase putrescine forming, encoded by RefSeq.1235835.3.ASTA01000014.CDS.82551.83852.fwd or (fig|1235835.3.peg.580).
- S Adenosyl L methionine + Putrescine => CO2 + 5 Methylthioadenosine + Spermidine in the cytosol_0. Spermidine synthase, encoded by unknown gene.
- H2O + 5 Methylthioadenosine <=> Adenine + 5 Methylthio D ribose in the cytosol_0. Methylthioadenosine methylthioribohydrolase, encoded by ((fig|1235835.3.peg.793) or (fig|1235835.3.peg.2509)) and ((fig|1235835.3.peg.793) or (fig|1235835.3.peg.2509)).
- H2O + H + Adenine => NH3 + HYXN in the cytosol_0. Adenine aminohydrolase, encoded by (fig|1235835.3.peg.561) or RefSeq.1235835.3.ASTA01000014.CDS.61832.63523.fwd.
- PRPP + HYXN => PPi + H + IMP in the cytosol_0. IMP diphosphate phospho D ribosyltransferase, encoded by fig|1235835.3.peg.1617.
- GTP + L Aspartate + IMP => Phosphate + GDP + 2 H + Adenylosuccinate in the cytosol_0. IMP L aspartate ligase GDP forming, encoded by fig|1235835.3.peg.1880.
- Adenylosuccinate <=> AMP + Fumarate in the cytosol_0. N6 1 2 dicarboxyethylAMP AMP lyase fumarate forming, encoded by ((fig|1235835.3.peg.3252) or RefSeq.1235835.3.ASTA01000098.CDS.2190.3623.fwd) or ((fig|1235835.3.peg.3252) or RefSeq.1235835.3.ASTA01000098.CDS.2190.3623.fwd).
- L Argininosuccinate <=> L Arginine + Fumarate in the cytosol_0. 2 Nomega L argininosuccinate arginine lyase fumarate forming, encoded by RefSeq.1235835.3.ASTA01000018.CDS.131311.132705.fwd or (fig|1235835.3.peg.1035).
- L Arginine + Glyceraldehyde3 phosphate <=> Phosphate + H + L N2 2 Carboxyethylarginine in the cytosol_0. R05465, encoded by (fig|1235835.3.peg.1994) or (fig|1235835.3.peg.342) or RefSeq.1235835.3.ASTA01000006.CDS.107457.108728.fwd or RefSeq.1235835.3.ASTA01000038.CDS.70211.71494.rev.
- L Arginine + H => CO2 + Agmatine in the cytosol_0. L arginine carboxy lyase agmatine forming, encoded by fig|1235835.3.peg.1971.
- 41.2914 ATP + 0.00793966 NAD + 0.00793966 NADP + 0.00793966 CoA + 0.00793966 FAD + 0.00793966 Pyridoxal phosphate + 0.00793966 S Adenosyl L methionine + 0.261005 L Glutamate + 0.00793966 Heme + 0.00793966 Mn2 + 0.409331 Glycine + 0.00793966 Zn2 + 0.267561 L Alanine + 0.0424026 GTP + 0.323695 L Lysine + 0.148326 L Aspartate + 0.00793966 GSH + 0.00793966 Sulfate + 0.193398 L Arginine + 0.0261242 CTP + 0.261005 L Glutamine + 0.216753 L Serine + 0.00793966 TPP + 0.00793966 Cu2 + 0.113498 L Methionine + 0.0282247 UTP + 0.00793966 Ca2 + 0.0544956 L Tryptophan + 0.176189 L Phenylalanine + 41.257 H + 0.11104 L Tyrosine + 0.056954 L Cysteine + 0.00793966 Tetrahydrofolate + 0.00793966 Cl + 0.34746 L Leucine + 0.0121731 dATP + 0.00793966 Putrescine + 0.0819482 L Histidine + 0.161028 L Proline + 0.148326 L Asparagine + 0.00793966 Co2 + 0.307716 L Valine + 0.186842 L Threonine + 0.00793966 Calomide + 0.00793966 10 Formyltetrahydrofolate + 0.00793966 K + 0.00793966 Riboflavin + 0.014699 dGTP + 0.00793966 Mg + 0.00793966 Spermidine + 0.270429 L Isoleucine + 0.00793966 5 Methyltetrahydrofolate + 0.014699 dCTP + 0.0121731 TTP + 0.00793966 Siroheme + 0.00180606 Bactoprenyl diphosphate + 0.00793966 Fe2 + 0.00793966 fe3 + 0.00180606 tcam + 0.00793966 ACP + 0.00793966 2 Demethylmenaquinone 8 + 0.00793966 Menaquinone 8 + 0.00858713 phosphatidylethanolamine dioctadecanoyl + 0.00858713 Phosphatidylglycerol dioctadecanoyl + 0.00793966 Ubiquinone 8 + 0.00180606 Peptidoglycan polymer n subunits + 0.00180606 glycerol teichoic acid n45 linked unsubstituted + 0.00180606 glycerol teichoic acid n45 linked D ala substituted + 0.00180606 glycerol teichoic acid n45 linked glucose substituted + 0.00858713 Diisoheptadecanoylphosphatidylethanolamine + 0.00858713 Dianteisoheptadecanoylphosphatidylethanolamine + 0.00858713 Diisoheptadecanoylphosphatidylglycerol + 0.00858713 Dianteisoheptadecanoylphosphatidylglycerol + 0.00180606 Stearoyllipoteichoic acid n24 linked unsubstituted + 0.00180606 Isoheptadecanoyllipoteichoic acid n24 linked unsubstituted + 0.00180606 Anteisoheptadecanoyllipoteichoic acid n24 linked unsubstituted + 0.00180606 Stearoyllipoteichoic acid n24 linked glucose substituted + 0.00180606 Isoheptadecanoyllipoteichoic acid n24 linked glucose substituted + 0.00180606 Anteisoheptadecanoyllipoteichoic acid n24 linked glucose substituted + 0.00180606 Stearoyllipoteichoic acid n24 linked N acetyl D glucosamine + 0.00180606 Isoheptadecanoyllipoteichoic acid n24 linked N acetyl D glucosamine + 0.00180606 Anteisoheptadecanoyllipoteichoic acid n24 linked N acetyl D glucosamine + 0.00180606 Stearoyllipoteichoic acid n24 linked D alanine substituted + 0.00180606 Isoheptadecanoyllipoteichoic acid n24 linked D alanine substituted + 0.00180606 Anteisoheptadecanoyllipoteichoic acid n24 linked D alanine substituted + 0.00858713 Stearoylcardiolipin B subtilis + 0.00858713 Isoheptadecanoylcardiolipin B subtilis + 0.00858713 Anteisoheptadecanoylcardiolipin B subtilis + Protein biosynthesis + DNA replication + RNA transcription => 45.354 H2O + 41.257 ADP + 41.2491 Phosphate + 0.18489 PPi + 0.00793966 Dimethylbenzimidazole + 0.00793966 Cobinamide + Biomass + 0.00793966 apo ACP + 0.00722423 Peptidoglycan polymer n 1 subunits in the cytosol_0. GramPositiveBiomass auto biomass, no gene assigned.
- Nicotinate ribonucleotide + Dimethylbenzimidazole <=> H + Niacin + alpha Ribazole 5 phosphate in the cytosol_0. Nicotinate nucleotide dimethylbenzimidazole phospho D ribosyltransferase, encoded by fig|1235835.3.peg.3350.
- Phosphate + Nicotinate D ribonucleoside <=> H + Niacin + Ribose 1 phosphate in the cytosol_0. Nicotinate D ribonucleoside orthophosphate ribosyltransferase, encoded by fig|1235835.3.peg.1839.
- PPi + Nicotinate ribonucleotide <=> PRPP + Niacin in the cytosol_0. Nicotinate D ribonucleotide diphosphate phosphoribosyltransferase, encoded by RefSeq.1235835.3.ASTA01000017.CDS.19271.20722.rev or (fig|1235835.3.peg.835).
- ATP + PRPP => PPi + H + Phosphoribosyl ATP in the cytosol_0. 1 5 phospho D ribosyl ATP diphosphate phospho alpha D ribosyl transferase, encoded by ((fig|1235835.3.peg.232) or RefSeq.1235835.3.ASTA01000004.CDS.72468.73115.fwd) or (unknown gene and (fig|1235835.3.peg.231)).
- H2O + Phosphoribosyl ATP => PPi + 2 H + Phosphoribosyl AMP in the cytosol_0. Phosphoribosyl ATP pyrophosphohydrolase, encoded by ((fig|1235835.3.peg.240) and ((fig|1235835.3.peg.239) or (fig|1235835.3.peg.240))) or RefSeq.1235835.3.ASTA01000004.CDS.78452.78778.fwd.
- H2O + Phosphoribosyl AMP <=> phosphoribosylformiminoaicar phosphate in the cytosol_0. 1 5 phospho D ribosyl AMP 1 6 hydrolase, encoded by (fig|1235835.3.peg.240) and ((fig|1235835.3.peg.239) or (fig|1235835.3.peg.240)).
- H + phosphoribosylformiminoaicar phosphate <=> phosphoribulosylformimino AICAR phosphate in the cytosol_0. N 5 Phospho D ribosylformimino 5 amino 1 5 phospho D ribosyl 4 imidazolecarboxamide ketol isomerase, encoded by (fig|1235835.3.peg.237) or RefSeq.1235835.3.ASTA01000004.CDS.76646.77371.fwd.
- L Glutamine + phosphoribulosylformimino AICAR phosphate => L Glutamate + 2 H + D erythro imidazol glycerol phosphate + AICAR in the cytosol_0. R04558, encoded by (fig|1235835.3.peg.238) and (fig|1235835.3.peg.236).
- 2 Oxoglutarate + L histidinol phosphate <=> L Glutamate + imidazole acetol phosphate in the cytosol_0. 5 Amino 2 oxopentanoate 2 oxoglutarate aminotransferase, encoded by (fig|1235835.3.peg.234) and unknown gene.
- 2 Oxoglutarate + Ornithine <=> L Glutamate + 2 Oxo 5 aminovalerate in the cytosol_0. 2 5 Diaminopentanoate 2 oxoglutarate aminotransferase, encoded by RefSeq_._1235835_._3_._ASTA01000004_._CDS_._51319_._52512_._fwd.
- L Glutamate + L 3 Cyanoalanine <=> H2O + gamma Glutamyl beta cyanoalanine in the cytosol_0. 5 Glutamyl peptide amino acid 5 glutamyltransferase, encoded by fig|1235835.3.peg.1978.
- ATP + L Glutamate + tRNA Glu => PPi + AMP + H + L Glutamyl tRNA Glu in the cytosol_0. L glutamate tRNAGlu ligase AMP forming, encoded by fig|1235835.3.peg.2898.
- 2 Oxoglutarate + N Acetylornithine <=> L Glutamate + 2 Acetamido 5 oxopentanoate in the cytosol_0. N2 Acetyl L ornithine 2 oxoglutarate aminotransferase, encoded by fig|1235835.3.peg.1040.
- 2 Oxoglutarate + L Isoleucine <=> L Glutamate + 3MOP in the cytosol_0. L Isoleucine 2 oxoglutarate aminotransferase, encoded by (fig|1235835.3.peg.1052) or RefSeq.1235835.3.ASTA01000018.CDS.146502.147566.fwd.
- 4 H2O + 4 ATP + 4 L Glutamine + Adenosyl cobyrinate diamide <=> 4 ADP + 4 Phosphate + 4 L Glutamate + 4 H + Adenosylcobyric acid in the cytosol_0. R05225, encoded by fig|1235835.3.peg.3357.
- H2O + NAD + L Glutamate <=> NADH + NH3 + 2 Oxoglutarate + H in the cytosol_0. L glutamate NAD oxidoreductase deaminating, encoded by RefSeq_._1235835_._3_._ASTA01000051_._CDS_._33919_._35268_._fwd.
- NAD + 2 Hydroxyglutarate <=> NADH + 2 Oxoglutarate + H in the cytosol_0. R08198, encoded by RefSeq_._1235835_._3_._ASTA01000006_._CDS_._97769_._98710_._fwd.
- NAD + S 2 Hydroxyglutarate <=> NADH + 2 Oxoglutarate + H in the cytosol_0. R08198, encoded by RefSeq_._1235835_._3_._ASTA01000006_._CDS_._97769_._98710_._fwd.
- 2 Oxoglutarate + L Tyrosine <=> L Glutamate + p hydroxyphenylpyruvate in the cytosol_0. L tyrosine 2 oxoglutarate aminotransferase, encoded by ((fig|1235835.3.peg.1526) or (fig|1235835.3.peg.2767) or (fig|1235835.3.peg.3255) or (fig|1235835.3.peg.2455)) or ((fig|1235835.3.peg.234) and unknown gene).
- L Glutamate + 5 Formyltetrahydrofolate <=> H + Tetrahydrofolate + N Formyl L glutamate in the cytosol_0. 5 Formyltetrahydrofolate L glutamate N formiminotransferase, encoded by (fig|1235835.3.peg.1185) or RefSeq.1235835.3.ASTA01000020.CDS.38143.39063.fwd.
- NAD + Glycine + Tetrahydrofolate <=> NADH + CO2 + NH3 + 5 10 Methylenetetrahydrofolate in the cytosol_0. glycine synthase, encoded by RefSeq.1235835.3.ASTA01000031.CDS.123609.124208.fwd or (fig|1235835.3.peg.1508).
- NADP + 5 Methyltetrahydrofolate <=> NADPH + H + 5 10 Methylenetetrahydrofolate in the cytosol_0. 5 methyltetrahydrofolate NADP oxidoreductase, encoded by fig|1235835.3.peg.1405.
- NADP + 5 10 Methylenetetrahydrofolate <=> NADPH + 5 10 Methenyltetrahydrofolate in the cytosol_0. 5 10 methylenetetrahydrofolate NADP oxidoreductase, encoded by (fig|1235835.3.peg.558) and (fig|1235835.3.peg.558).
- H2O + 5 10 Methenyltetrahydrofolate <=> H + 10 Formyltetrahydrofolate in the cytosol_0. 5 10 Methenyltetrahydrofolate 5 hydrolase decyclizing, encoded by (fig|1235835.3.peg.3291) or ((fig|1235835.3.peg.558) and (fig|1235835.3.peg.558)).
- ATP + Formate + Tetrahydrofolate <=> ADP + Phosphate + 10 Formyltetrahydrofolate in the cytosol_0. Formate tetrahydrofolate ligase ADP forming, encoded by fig|1235835.3.peg.3291.
- 10 Formyltetrahydrofolate + AICAR <=> Tetrahydrofolate + FAICAR in the cytosol_0. 10 Formyltetrahydrofolate 5 phosphoribosyl 5 amino 4 imidazolecarboxamide formyltransferase, encoded by (fig|1235835.3.peg.1510) and (fig|1235835.3.peg.1510).
- 2 H + Tetrahydrofolate + N Formyl GAR <=> H2O + 5 10 Methenyltetrahydrofolate + GAR in the cytosol_0. R04326, encoded by RefSeq.1235835.3.ASTA01000031.CDS.123609.124208.fwd or (fig|1235835.3.peg.1508).
- H2O + 5 10 Methenyltetrahydrofolate <=> H + 5 Formyltetrahydrofolate in the cytosol_0. S Aminomethyldihydrolipoylprotein 6S tetrahydrofolate aminomethyltransferase ammonia forming, encoded by RefSeq.1235835.3.ASTA01000031.CDS.123609.124208.fwd or (fig|1235835.3.peg.1508).
- ATP + 5 Formyltetrahydrofolate => ADP + Phosphate + 5 10 Methenyltetrahydrofolate in the cytosol_0. 5 Formyltetrahydrofolate cyclo ligase ADP forming, encoded by RefSeq.1235835.3.ASTA01000002.CDS.56373.56993.fwd or (fig|1235835.3.peg.100).
- 10 Formyltetrahydrofolate + GAR <=> H + Tetrahydrofolate + N Formyl GAR in the cytosol_0. 10 Formyltetrahydrofolate 5 phosphoribosylglycinamide formyltransferase, encoded by (RefSeq.1235835.3.ASTA01000031.CDS.123609.124208.fwd or (fig|1235835.3.peg.1508)) or (RefSeq.1235835.3.ASTA01000031.CDS.123609.124208.fwd or (fig|1235835.3.peg.1508)).
- Homocysteine + 5 Methyltetrahydrofolate <=> L Methionine + Tetrahydrofolate in the cytosol_0. 5 Methyltetrahydrofolate L homocysteine S methyltransferase, encoded by ((fig|1235835.3.peg.1962) or (fig|1235835.3.peg.1406)) or RefSeq.1235835.3.ASTA01000100.CDS.10452.11228.fwd.
- H2O + ATP + L Methionine => Phosphate + PPi + S Adenosyl L methionine + H in the cytosol_0. ATP L methionine S adenosyltransferase, encoded by fig|1235835.3.peg.2600.
- S Adenosyl L methionine + N Methylethanolamine phosphate <=> S Adenosyl homocysteine + H + Phosphodimethylethanolamine in the cytosol_0. S Adenosyl L methionine methylethanolamine phosphate N methyltransferase, encoded by RefSeq_._1235835_._3_._ASTA01000068_._CDS_._5335_._6852_._rev.
- S Adenosyl L methionine + S Norlaudanosoline <=> S Adenosyl homocysteine + H + S 6 O Methylnorlaudanosoline in the cytosol_0. S Adenosyl L methionine RS norcoclaurine 6 O methyltransferase, encoded by RefSeq_._1235835_._3_._ASTA01000100_._CDS_._12259_._12990_._fwd.
- S Adenosyl L methionine + Precorrin 2 <=> S Adenosyl homocysteine + H + Precorrin 3A in the cytosol_0. S adenosyl L methionine precorrin 4 C20 methyltransferase, encoded by RefSeq_._1235835_._3_._ASTA01000100_._CDS_._9785_._10435_._fwd.
- S Adenosyl L methionine + 3 Hydroxyanthranilate <=> S Adenosyl homocysteine + H + 3 Hydroxy 4 methylanthranilate in the cytosol_0. S Adenosyl L methionine 3 hydroxyanthranilate 4 C methyltransferase, encoded by RefSeq_._1235835_._3_._ASTA01000006_._CDS_._18403_._19653_._fwd.
- H2O + S Adenosyl homocysteine <=> Adenine + S Ribosylhomocysteine in the cytosol_0. S Adenosyl L homocysteine homocysteinylribohydrolase, encoded by ((fig|1235835.3.peg.793) or (fig|1235835.3.peg.2509)) and ((fig|1235835.3.peg.793) or (fig|1235835.3.peg.2509)).
- ATP + Dephospho CoA <=> Adenine + 2 5 triphosphoribosyl 3 dephospho CoA in the cytosol_0. ATP 3 dephospho CoA 5 triphosphoribosyltransferase, encoded by (fig|1235835.3.peg.3295) or RefSeq.1235835.3.ASTA01000098.CDS.44994.45626.fwd.
- H2O + Adenosine <=> D Ribose + Adenine in the cytosol_0. Adenosine ribohydrolase, encoded by fig|1235835.3.peg.2619.
- Phosphate + Adenosine <=> Adenine + Ribose 1 phosphate in the cytosol_0. Adenosine phosphate alpha D ribosyltransferase, encoded by fig|1235835.3.peg.1839.
- Phosphate + Deoxyadenosine <=> Adenine + deoxyribose 1 phosphate in the cytosol_0. Deoxyadenosine orthophosphate ribosyltransferase, encoded by fig|1235835.3.peg.1839.
- Phosphate + Deoxyguanosine <=> Guanine + deoxyribose 1 phosphate in the cytosol_0. Deoxyguanosine orthophosphate ribosyltransferase, encoded by fig|1235835.3.peg.1839.
- Phosphate + Guanosine <=> Guanine + Ribose 1 phosphate in the cytosol_0. guanosine phosphate alpha D ribosyltransferase, encoded by fig|1235835.3.peg.1839.
- PRPP + Guanine => PPi + H + GMP in the cytosol_0. GMP diphosphate 5 phospho alpha D ribosyltransferase, encoded by fig|1235835.3.peg.1617.
- H + dATP + GMP <=> GDP + dADP in the cytosol_0. Guanylate kinase, encoded by (fig|1235835.3.peg.1179) or RefSeq.1235835.3.ASTA01000020.CDS.32823.33437.fwd.
- ATP + H + dAMP <=> ADP + dADP in the cytosol_0. ATP dAMP phosphotransferase, encoded by (fig|1235835.3.peg.3143) or RefSeq.1235835.3.ASTA01000093.CDS.89233.89865.fwd.
- alpha Ribazole + Adenosylcobinamide GDP <=> H + GMP + Calomide in the cytosol_0. R05223, encoded by fig|1235835.3.peg.3352.
- ATP + H + GMP <=> ADP + GDP in the cytosol_0. ATP GMP phosphotransferase, encoded by ((fig|1235835.3.peg.1179) or RefSeq.1235835.3.ASTA01000020.CDS.32823.33437.fwd) or ((fig|1235835.3.peg.1179) or RefSeq.1235835.3.ASTA01000020.CDS.32823.33437.fwd).
- Phosphate + Inosine <=> HYXN + Ribose 1 phosphate in the cytosol_0. inosine phosphate alpha D ribosyltransferase, encoded by fig|1235835.3.peg.1839.
- H2O + NAD + HYXN <=> NADH + H + XAN in the cytosol_0. hypoxanthine NAD oxidoreductase, encoded by ((fig|1235835.3.peg.3666) or (fig|1235835.3.peg.3669)) or ((fig|1235835.3.peg.3670) or (fig|1235835.3.peg.3665)).
- H2O + NAD + XAN => NADH + H + Urate in the cytosol_0. xanthine NAD oxidoreductase, encoded by unknown gene and ((fig|1235835.3.peg.3666) or (fig|1235835.3.peg.3669)) and ((fig|1235835.3.peg.3670) or (fig|1235835.3.peg.3665)).
- Phosphate + Urate 3 ribonucleoside <=> Urate + Ribose 1 phosphate in the cytosol_0. urate 3 ribonucleoside phosphate D ribosyltransferase, encoded by (fig|1235835.3.peg.2381) or RefSeq.1235835.3.ASTA01000063.CDS.7930.9252.rev.
- Phosphate + N Ribosylnicotinamide <=> H + Nicotinamide + Ribose 1 phosphate in the cytosol_0. N Ribosylnicotinamide orthophosphate ribosyltransferase, encoded by (fig|1235835.3.peg.1839) or (fig|1235835.3.peg.1839).
- H2O + Nicotinamide => NH3 + Niacin in the cytosol_0. Nicotinamide amidohydrolase, encoded by fig|1235835.3.peg.1620.
- Phosphate + Uridine <=> Uracil + Ribose 1 phosphate in the cytosol_0. Uridine phosphate alpha D ribosyltransferase, encoded by (fig|1235835.3.peg.2381) or RefSeq.1235835.3.ASTA01000063.CDS.7930.9252.rev.
- Uracil + ribose 5 phosphate => H2O + Pseudouridine 5 phosphate in the cytosol_0. uracil hydro lyase adding D ribose 5 phosphatepseudouridine 5 phosphate forming, encoded by ((fig|1235835.3.peg.2203) and (fig|1235835.3.peg.2905)) or unknown genes and (fig|1235835.3.peg.2781) and ((fig|1235835.3.peg.763) or (fig|1235835.3.peg.3388) or (fig|1235835.3.peg.826)) and unknown gene and (fig|1235835.3.peg.1822)).
- Uracil + PRPP => PPi + H + UMP in the cytosol_0. UMP diphosphate phospho alpha D ribosyltransferase, encoded by ((fig|1235835.3.peg.3295) or RefSeq.1235835.3.ASTA01000098.CDS.44994.45626.fwd) and unknown gene.
- Undecaprenylphosphate + UDPMurAcoyl L Ala D gamma Glu L Lys D Ala D Ala <=> UMP + MurAcoyl L Ala D gamma Glu L Lys D Ala D Ala diphospho undecaprenol in the cytosol_0. UDPMurAcoyl L Ala D gamma Glu L Lys D Ala D Ala undecaprenyl phosphate phospho N acetylmuramoyl pentapeptide transferase, encoded by (fig|1235835.3.peg.1541) or RefSeq.1235835.3.ASTA01000031.CDS.152929.153936.fwd.
- GTP + Uridine <=> GDP + H + UMP in the cytosol_0. GTP uridine 5 phosphotransferase, encoded by fig|1235835.3.peg.139.
- ATP + H + UMP <=> ADP + UDP in the cytosol_0. ATP UMP phosphotransferase, encoded by ((fig|1235835.3.peg.3143) or RefSeq.1235835.3.ASTA01000093.CDS.89233.89865.fwd) or ((fig|1235835.3.peg.1179) or RefSeq.1235835.3.ASTA01000020.CDS.32823.33437.fwd).
- ATP + Uridine <=> ADP + H + UMP in the cytosol_0. ATP uridine 5 phosphotransferase, encoded by fig|1235835.3.peg.139.
- Undecaprenylphosphate + UDP N acetylmuramoyl L alanyl D glutamyl 6 carboxy L lysyl D alanyl D alanine <=> UMP + Undecaprenyl diphospho N acetylmuramoyl L alanyl D glutamyl meso 2 6 diaminopimeloyl D alanyl D alanine in the cytosol_0. UDP N acetylmuramoyl L alanyl gamma D glutamyl meso 2 6 diaminopimeloyl D alanyl D alanine undecaprenyl phosphate phospho N acetylmuramoyl pentapeptide transferase, encoded by (fig|1235835.3.peg.1541) or RefSeq.1235835.3.ASTA01000031.CDS.152929.153936.fwd.
- ITP + Uridine <=> H + IDP + UMP in the cytosol_0. ITP uridine 5 phosphotransferase, encoded by fig|1235835.3.peg.139.
- ITP + Cytidine <=> CMP + H + IDP in the cytosol_0. ITP cytidine 5 phosphotransferase, encoded by (fig|1235835.3.peg.218) or (fig|1235835.3.peg.80) or RefSeq.1235835.3.ASTA01000031.CDS.88530.89222.fwd or (fig|1235835.3.peg.1473) or (fig|1235835.3.peg.14) or (fig|1235835.3.peg.2213) or (fig|1235835.3.peg.2174).
- UDP N acetylglucosamine + Undecaprenyl diphospho N acetylmuramoyl L alanyl D glutamyl meso 2 6 diaminopimeloyl D alanyl D alanine <=> UDP + Undecaprenyl diphospho N acetylmuramoyl N acetylglucosamine L ala D glu meso 2 6 diaminopimeloyl D ala D ala in the cytosol_0. UDP N acetyl D glucosamine undecaprenyl diphospho N acetylmuramoyl L alanyl gamma D glutamyl meso 2 6 diaminopimeloyl D alanyl D alanine 4 beta N acetylglucosaminlytransferase, encoded by fig|1235835.3.peg.1543.
- Undecaprenyl diphospho N acetylmuramoyl N acetylglucosamine L ala D glu meso 2 6 diaminopimeloyl D ala D ala + Peptidoglycan polymer n 1 subunits <=> Bactoprenyl diphosphate + Peptidoglycan polymer n subunits in the cytosol_0. Peptidoglycan subunit synthesis, encoded by fig|1235835.3.peg.1058.
- 8 Isopentenyldiphosphate + Farnesyldiphosphate <=> 8 PPi + 8 H + Bactoprenyl diphosphate in the cytosol_0. Undecaprenyl diphosphate synthase, encoded by fig|1235835.3.peg.1648.
- H2O + Bactoprenyl diphosphate => Phosphate + 2 H + Undecaprenylphosphate in the cytosol_0. undecaprenyl diphosphate phosphohydrolase, encoded by fig|1235835.3.peg.1082.
- Prenol 45n teichoic acid glucose substituted + Peptidoglycan polymer n 1 subunits <=> H + Undecaprenylphosphate + glycerol teichoic acid n45 linked glucose substituted in the cytosol_0. Teichoic acid glucose substituted export, encoded by ((fig|1235835.3.peg.2471) or (fig|1235835.3.peg.635)) and unknown gene.
- Prenol 45n teichoic acid + Peptidoglycan polymer n 1 subunits <=> H + Undecaprenylphosphate + glycerol teichoic acid n45 linked unsubstituted in the cytosol_0. Teichoic acid unsubstituted export, encoded by ((fig|1235835.3.peg.2471) or (fig|1235835.3.peg.635)) and unknown gene.
- Prenol 45n teichoic acid alanine substituted + Peptidoglycan polymer n 1 subunits <=> H + Undecaprenylphosphate + glycerol teichoic acid n45 linked D ala substituted in the cytosol_0. Teichoic acid D alanine substituted export, encoded by ((fig|1235835.3.peg.2471) or (fig|1235835.3.peg.635)) and unknown gene.
- UDP N acetylglucosamine + Undecaprenylphosphate => UMP + Undecaprenyl diphospho N acetyl glucosamine in the cytosol_0. UDP N acetyl D glucosamine undecaprenyl phosphate N acetyl D glucosamine phosphotransferase, encoded by unknown gene.
- UDP N acetyl D mannosamine + Undecaprenyl diphospho N acetyl glucosamine => UDP + N Acetyl beta D mannosaminyl 1 4 N acetyl D glucosaminyldiphosphoundecaprenol in the cytosol_0. UDP N acetyl D mannosamine N acetyl beta D glucosaminyldiphosphoundecaprenol beta 1 4 N acetylmannosaminyltransferase, encoded by unknown gene.
- 45 CDPglycerol + N Acetyl beta D mannosaminyl 1 4 N acetyl D glucosaminyldiphosphoundecaprenol => 45 CMP + 45 H + Prenol 45n teichoic acid in the cytosol_0. CDP glycerol polyglycerophosphate glycerophosphotransferase, encoded by unknown gene.
- 45 UDP glucose + Prenol 45n teichoic acid => 45 UDP + Prenol 45n teichoic acid glucose substituted in the cytosol_0. Polyglycerol phosphate alpha glucosyltransferase, encoded by unknown gene.
- 45 ATP + 45 D Alanine + Prenol 45n teichoic acid => 45 PPi + 45 AMP + 90 H + Prenol 45n teichoic acid alanine substituted in the cytosol_0. D alanine polyphosphoribitol ligase, encoded by unknown gene.
- UDP N acetylglucosamine + MurAcoyl L Ala D gamma Glu L Lys D Ala D Ala diphospho undecaprenol <=> UDP + Undecaprenyl diphospho N acetylmuramoyl N acetylglucosamine L alanyl gamma D glutamyl L lysyl D alanyl D alanine in the cytosol_0. UDP N acetyl D glucosamine N acetyl alpha D muramyloyl L Ala gamma D Glu L Lys D Ala D Ala diphosphoundecaprenol 4 beta N acetylglucosaminlytransferase, encoded by fig|1235835.3.peg.1543.
- Phosphate + Deoxyuridine <=> Uracil + deoxyribose 1 phosphate in the cytosol_0. deoxyuridine orthophosphate 2 deoxy D ribosyltransferase, encoded by (fig|1235835.3.peg.1839) or ((fig|1235835.3.peg.2381) or RefSeq.1235835.3.ASTA01000063.CDS.7930.9252.rev).
- Phosphate + Deoxyinosine <=> HYXN + deoxyribose 1 phosphate in the cytosol_0. Deoxyinosine orthophosphate ribosyltransferase, encoded by fig|1235835.3.peg.1839.
- Phosphate + Cytidine <=> Cytosine + Ribose 1 phosphate in the cytosol_0. Cytidine orthophosphate alpha D ribosyltransferase, encoded by (fig|1235835.3.peg.2381) or RefSeq.1235835.3.ASTA01000063.CDS.7930.9252.rev.
- Phosphate + Xanthosine <=> XAN + Ribose 1 phosphate in the cytosol_0. Xanthosine orthophosphate ribosyltransferase, encoded by fig|1235835.3.peg.1839.
- PRPP + XAN => PPi + H + XMP in the cytosol_0. XMP pyrophosphate phosphoribosyltransferase, encoded by (fig|1235835.3.peg.1617) or (RefSeq.1235835.3.ASTA01000082.CDS.5751.6326.fwd or (fig|1235835.3.peg.2917)).
- H2O + NAD + IMP <=> NADH + H + XMP in the cytosol_0. IMP NAD oxidoreductase, encoded by (fig|1235835.3.peg.1977) or RefSeq.1235835.3.ASTA01000038.CDS.52353.53834.fwd.
- S Ribosylhomocysteine => Homocysteine + 4 5 dihydroxy 2 3 pentanedione in the cytosol_0. S ribosylhomocysteine lyase, encoded by fig|1235835.3.peg.1900.
- H2O + S Adenosyl homocysteine <=> Homocysteine + Adenosine in the cytosol_0. S Adenosyl L homocysteine hydrolase, encoded by (fig|1235835.3.peg.2619) or (fig|1235835.3.peg.1493).
- H2O + Se Adenosylselenohomocysteine <=> Adenosine + Selenohomocysteine in the cytosol_0. Se Adenosylselenohomocysteine hydrolase, encoded by fig|1235835.3.peg.1493.
- ATP + Adenosine <=> ADP + AMP + H in the cytosol_0. ATP adenosine 5 phosphotransferase, encoded by RefSeq.1235835.3.ASTA01000004.CDS.10408.11196.fwd or (fig|1235835.3.peg.168).
- S Adenosyl L methionine + Norcoclaurine <=> S Adenosyl homocysteine + H + Coclaurine in the cytosol_0. S Adenosyl L methionine RS norcoclaurine 6 O methyltransferase, encoded by RefSeq_._1235835_._3_._ASTA01000100_._CDS_._12259_._12990_._fwd.
- S Adenosyl L methionine + Bergaptol <=> S Adenosyl homocysteine + H + Bergapten in the cytosol_0. S Adenosyl L methionine bergaptol O methyltransferase, encoded by RefSeq_._1235835_._3_._ASTA01000058_._CDS_._9166_._9750_._rev.
- S Adenosyl L methionine + Tyramine <=> S Adenosyl homocysteine + H + N Methyltyramine in the cytosol_0. S Adenosyl L methionine tyramine N methyltransferase, encoded by fig|1235835.3.peg.3348.
- S Adenosyl L methionine + Phosphoethanolamine <=> S Adenosyl homocysteine + H + N Methylethanolamine phosphate in the cytosol_0. S Adenosyl L methionine ethanolamine phosphate N methyltransferase, encoded by RefSeq_._1235835_._3_._ASTA01000068_._CDS_._5335_._6852_._rev.
- S Adenosyl L methionine + Norlaudanosoline <=> S Adenosyl homocysteine + H + 6 O Methylnorlaudanosoline in the cytosol_0. S Adenosyl L methionine RS norcoclaurine 6 O methyltransferase, encoded by RefSeq_._1235835_._3_._ASTA01000100_._CDS_._12259_._12990_._fwd.
- S Adenosyl L methionine + 5 Hydroxyxanthotoxin <=> S Adenosyl homocysteine + H + Isopimpinellin in the cytosol_0. S Adenosyl L methionine 5 hydroxyfuranocoumarin O methyltransferase, encoded by RefSeq_._1235835_._3_._ASTA01000058_._CDS_._9166_._9750_._rev.
- S Adenosyl L methionine + UroporphyrinogenIII <=> S Adenosyl homocysteine + H + Precorrin 1 in the cytosol_0. S adenosyl L methionine uroporphyrinogen III C methyltransferase, encoded by fig|1235835.3.peg.2530.
- S Adenosyl L methionine + Precorrin 3B <=> S Adenosyl homocysteine + 2 H + Precorrin 4 in the cytosol_0. S adenosyl L methionine precorrin 3B C17 methyltransferase, encoded by RefSeq_._1235835_._3_._ASTA01000100_._CDS_._12259_._12990_._fwd.
- S Adenosyl L methionine + Precorrin 1 <=> S Adenosyl homocysteine + Precorrin 2 in the cytosol_0. S adenosyl L methionine precorrin 1 C methyltransferase, encoded by fig|1235835.3.peg.2530.
- S Adenosyl L methionine + Cobalt precorrin 3 <=> S Adenosyl homocysteine + Cobalt precorrin 4 in the cytosol_0. R05809, encoded by RefSeq_._1235835_._3_._ASTA01000100_._CDS_._12259_._12990_._fwd.
- S Adenosyl L methionine + Ribulose 1 5 bisphosphate carboxylase lysine <=> S Adenosyl homocysteine + H + Ribulose 1 5 bisphosphate carboxylase N6 methyl L lysine in the cytosol_0. S Adenosyl L methionine 3 phospho D glycerate carboxy lyase dimerizing lysine N6 methyltransferase, encoded by RefSeq_._1235835_._3_._ASTA01000100_._CDS_._9785_._10435_._fwd.
- S Adenosyl L methionine + tRNA guanine <=> S Adenosyl homocysteine + tRNA containing N7 methylguanine in the cytosol_0. S Adenosyl L methionine tRNA guanine N7 methyltransferase, encoded by RefSeq_._1235835_._3_._ASTA01000046_._CDS_._13854_._15065_._rev or RefSeq_._1235835_._3_._ASTA01000032_._CDS_._39533_._40180_._fwd.
- S Adenosyl L methionine + Phospholipid olefinic fatty acid <=> S Adenosyl homocysteine + H + Phospholipid methylene fatty acid in the cytosol_0. S Adenosyl L methionine unsaturated phospholipid methyltransferase methenylating, encoded by (fig|1235835.3.peg.454) or (fig|1235835.3.peg.1866).